Alanine and aspartate metabolism in Bifidobacterium breve UCC2003 NCIMB8807
Subsystem of AGORA2 Bifidobacterium breve UCC2003 NCIMB8807, a genome-scale metabolic model of Bifidobacterium breve UCC2003 NCIMB8807, version 2.01. It holds 7 reactions and 11 genes.

1. Alanine Racemase, EC 5.1.1.1
   L-alanine <=> D-alanine  (cytosol)
   Genes: 326426.4.589.peg

2. D-alanine--D-alanine ligase (EC 6.3.2.4)
   2 D-alanine + ATP => ADP + D-Alanyl-D-alanine + H+ + phosphate  (cytosol)
   Genes: 326426.7.peg.389

3. Argininosuccinate Synthase, EC 6.3.4.5
   L-aspartate + ATP + L-citrulline => AMP + N(omega)-(L-Arginino)succinate + H+ + Diphosphate  (cytosol)
   Genes: 326426.4.744_23.peg

4. Argininosuccinate Lyase, EC 4.3.2.1
   N(omega)-(L-Arginino)succinate <=> L-arginine + Fumarate  (cytosol)
   Genes: 326426.4.1475_25.peg or 326426.4.752_26.peg

5. Asparagine Synthase (Glutamine-Hydrolysing), EC 6.3.5.4
   L-aspartate + ATP + L-glutamine + H2O => AMP + L-asparagine + L-glutamate + H+ + Diphosphate  (cytosol)

6. Aspartate Transaminase, EC 2.6.1.1
   2-Oxoglutarate + L-aspartate <=> L-glutamate + Oxaloacetate  (cytosol)
   Genes: 326426.4.1061.peg or 326426.4.1858.peg or 326426.4.650.peg

7. L-aspartase, EC 4.3.1.1
   L-aspartate => Fumarate + Ammonium  (cytosol)
   Genes: (326426.7.peg.160 and 326426.7.peg.161) or 326426.7.peg.397

Genes: 326426.7.peg.389, 326426.4.589.peg, 326426.4.1475_25.peg, 326426.4.752_26.peg, 326426.4.744_23.peg, 326426.7.peg.160, 326426.7.peg.161, 326426.7.peg.397, 326426.4.1061.peg, 326426.4.1858.peg, 326426.4.650.peg